Thiamine metabolism - Pseudomonas aeruginosa M18
KEGG pathway paf00730
Organism: Pseudomonas aeruginosa M18 (Prokaryotes > Bacteria > other Gammaproteobacteria > Pseudomonas)
Derived from the reference map by orthology, which does not show that the pathway is active here.
Class: Metabolism > Metabolism of cofactors and vitamins

Thiamine biosynthesis, prokaryotes, AIR (+ DXP/glycine) => TMP/TPP (module M00895, partly present):
1) Sulfur-carrier protein => Adenylyl-[sulfur-carrier protein]. Reaction R07459. No gene is listed for this step.
2) Adenylyl-[sulfur-carrier protein] => Thiocarboxy-[sulfur-carrier protein]. [Enzyme]-S-sulfanylcysteine + Adenylyl-[sulfur-carrier protein] + Reduced acceptor <=> AMP + Thiocarboxy-[sulfur-carrier protein] + [Enzyme]-cysteine + Acceptor (R07461, EC 2.8.1.4). Catalysed by tRNA uracil 4-sulfurtransferase: thiI (PAM18_5232).
3) New starting compound: Glycine => Iminoglycine. Glycine + Oxygen <=> Iminoglycine + Hydrogen peroxide (R07463, EC 1.4.3.19). Catalysed by glycine oxidase: PAM18_4641.
4) 1-Deoxy-D-xylulose 5-phosphate + Iminoglycine + Thiocarboxy-[sulfur-carrier protein] => 2-[(2R,5Z)-2-Carboxy-4-methylthiazol-5(2H)-ylidene]ethyl phosphate. 1-Deoxy-D-xylulose 5-phosphate + Iminoglycine + Thiocarboxy-[sulfur-carrier protein] <=> 2-[(2R,5Z)-2-Carboxy-4-methylthiazol-5(2H)-ylidene]ethyl phosphate + Sulfur-carrier protein + 2 H2O (R10247, EC 2.8.1.10). Catalysed by thiazole synthase: thiG (PAM18_0380).
5) 2-[(2R,5Z)-2-Carboxy-4-methylthiazol-5(2H)-ylidene]ethyl phosphate => 2-(2-Carboxy-4-methylthiazol-5-yl)ethyl phosphate. Reaction R09977. No gene is listed for this step.
6) New starting compound: Aminoimidazole ribotide => 4-Amino-2-methyl-5-(phosphooxymethyl)pyrimidine. Aminoimidazole ribotide + S-Adenosyl-L-methionine <=> 4-Amino-2-methyl-5-(phosphooxymethyl)pyrimidine + 5'-Deoxyadenosine + L-Methionine + Formate + CO (R03472, EC 4.1.99.17). Catalysed by phosphomethylpyrimidine synthase: thiC (PAM18_5084).
7) 4-Amino-2-methyl-5-(phosphooxymethyl)pyrimidine => 4-Amino-5-hydroxymethyl-2-methylpyrimidine diphosphate. ATP + 4-Amino-2-methyl-5-(phosphooxymethyl)pyrimidine <=> ADP + 4-Amino-5-hydroxymethyl-2-methylpyrimidine diphosphate (R04509, EC 2.7.4.7). Catalysed by hydroxymethylpyrimidine/phosphomethylpyrimidine kinase: thiD (PAM18_0964).
8) 4-Amino-5-hydroxymethyl-2-methylpyrimidine diphosphate + 2-(2-Carboxy-4-methylthiazol-5-yl)ethyl phosphate => Thiamin monophosphate. 4-Amino-5-hydroxymethyl-2-methylpyrimidine diphosphate + 2-(2-Carboxy-4-methylthiazol-5-yl)ethyl phosphate <=> Thiamin monophosphate + Diphosphate + CO2 (R10712, EC 2.5.1.3). Catalysed by thiamine-phosphate pyrophosphorylase: thiE (PAM18_0963).
9) Thiamin monophosphate => Thiamin diphosphate. ATP + Thiamin monophosphate <=> ADP + Thiamin diphosphate (R00617, EC 2.7.4.16). Catalysed by thiamine-monophosphate kinase: thiL (PAM18_0889).

Thiamine salvage pathway, HMP/HET => TMP (module M00899, partly present):
1) 5-(2-Hydroxyethyl)-4-methylthiazole => 4-Methyl-5-(2-phosphooxyethyl)thiazole. Reaction R04448. No gene is listed for this step.
2) New starting compound: 4-Amino-5-hydroxymethyl-2-methylpyrimidine => 4-Amino-2-methyl-5-(phosphooxymethyl)pyrimidine. ATP + 4-Amino-5-hydroxymethyl-2-methylpyrimidine <=> ADP + 4-Amino-2-methyl-5-(phosphooxymethyl)pyrimidine (R03471, EC 2.7.1.49). Catalysed by hydroxymethylpyrimidine/phosphomethylpyrimidine kinase: thiD.
3) 4-Amino-2-methyl-5-(phosphooxymethyl)pyrimidine => 4-Amino-5-hydroxymethyl-2-methylpyrimidine diphosphate. Reaction R04509 (thiD), as in step 7 of module M00895.
4) 4-Amino-5-hydroxymethyl-2-methylpyrimidine diphosphate + 4-Methyl-5-(2-phosphooxyethyl)thiazole => Thiamin monophosphate. 4-Amino-5-hydroxymethyl-2-methylpyrimidine diphosphate + 4-Methyl-5-(2-phosphooxyethyl)thiazole <=> Diphosphate + Thiamin monophosphate (R03223, EC 2.5.1.3). Catalysed by thiamine-phosphate pyrophosphorylase: thiE.

Further reactions:
  Thiamin monophosphate => Thiamine. Thiamin monophosphate + H2O <=> Thiamine + Orthophosphate (R02135, EC 3.1.3.1, 3.1.3.100). Catalysed by alkaline phosphatase: phoA (PAM18_1672); ribosome biogenesis GTPase / thiamine phosphate phosphatase: PAM18_5063.
  Thiamin diphosphate => Thiamin monophosphate. Thiamin diphosphate + H2O <=> Thiamin monophosphate + Orthophosphate (R00615, EC 3.6.1.-). Catalysed by ribosome biogenesis GTPase / thiamine phosphate phosphatase: PAM18_5063.
  Thiamin diphosphate => Thiamin triphosphate. Thiamin diphosphate + ADP <=> Thiamin triphosphate + AMP (R11319, EC 2.7.4.3). Catalysed by adenylate kinase: adk (PAM18_1260).
  D-Glyceraldehyde 3-phosphate + Pyruvate => 1-Deoxy-D-xylulose 5-phosphate. Pyruvate + D-Glyceraldehyde 3-phosphate <=> 1-Deoxy-D-xylulose 5-phosphate + CO2 (R05636, EC 2.2.1.7). Catalysed by 1-deoxy-D-xylulose-5-phosphate synthase: dxs (PAM18_0896).
  [Enzyme]-cysteine + L-Cysteine => [Enzyme]-S-sulfanylcysteine. [Enzyme]-cysteine + L-Cysteine <=> [Enzyme]-S-sulfanylcysteine + L-Alanine (R07460, EC 2.8.1.7). Catalysed by cysteine desulfurase: iscS (PAM18_1124), PAM18_2982.
